AAA044D11 (celawson87/reverseEcology): genome-scale metabolic model of an organism or community that the file does not name
File AAA044D11.xml in the GitHub repository celawson87/reverseEcology.

The model has 564 reactions, 714 metabolites and 335 genes. Metabolites by compartment: cytosol 668, extracellular 46.
The model file names no subsystems; reactions are grouped by the subsystem or pathway that their identifiers have in BiGG, VMH, KEGG or MetaCyc, so a group may be only a fragment of its pathway.

Subsystems (reactions, genes):
- Reactions with no subsystem: 172, 73
- Transport: 52, 66
- Purine metabolism: 35, 23
- Fatty acid biosynthesis: 25, 16
- Pyrimidine metabolism: 20, 14
- Fatty acid elongation: 18, 5
- Glycolysis / Gluconeogenesis: 14, 16
- Glycine, serine and threonine metabolism: 13, 17
- Folate biosynthesis: 11, 7
- Valine, leucine and isoleucine degradation: 11, 8
- Histidine metabolism: 10, 12
- Nicotinate and nicotinamide metabolism: 10, 10
- Arginine and proline metabolism: 9, 9
- Pentose phosphate pathway: 9, 9
- Alanine, aspartate and glutamate metabolism: 8, 11
- Valine, leucine and isoleucine biosynthesis: 8, 7
- Pantothenate and CoA biosynthesis: 8, 8
- Cysteine and methionine metabolism: 7, 5
- Citrate cycle (TCA cycle): 6, 5
- Ubiquinone and other terpenoid-quinone biosynthesis: 6, 7
- Peptidoglycan biosynthesis: 6, 5
- Propanoate metabolism: 6, 5
- Galactose metabolism: 5, 8
- Amino sugar and nucleotide sugar metabolism: 5, 8
- Pentose and glucuronate interconversions: 4, 4
- Terpenoid backbone biosynthesis: 4, 3
- Fatty Acid Degradation: 4, 5
- Glycerophospholipid metabolism: 4, 2
- Phenylalanine, tyrosine and tryptophan biosynthesis: 4, 3
- One carbon pool by folate: 4, 2
- Lysine biosynthesis: 4, 4
- Porphyrin and chlorophyll metabolism: 4, 4
- Streptomycin biosynthesis: 3, 5
- Carotenoid biosynthesis: 3, 1
- D-Glutamine and D-glutamate metabolism: 3, 3
- Methane metabolism: 3, 3
- Inositol phosphate metabolism: 3, 2
- Vitamin B6 metabolism: 3, 3
- Ascorbate and aldarate metabolism: 3, 2
- Thiamine metabolism: 2, 2
- Fructose and mannose metabolism: 2, 2
- Phenylalanine metabolism: 2, 3
- D-Alanine metabolism: 2, 2
- Riboflavin metabolism: 2, 1
- beta-Alanine metabolism: 2, 2
- Glycerolipid metabolism: 2, 4
- Carbon fixation in photosynthetic organisms: 2, 2
- long-chain fatty acid activation: 2, 2
- Glyoxylate and dicarboxylate metabolism: 2, 2
- Tyrosine metabolism: 2, 1
- Pyruvate metabolism: 2, 2
- pentose phosphate pathway (oxidative branch) I: 1, 1
- superpathway of chorismate metabolism: 1, 1
- Butanoate metabolism: 1, 2
- ophiobolin F biosynthesis: 1, 1
- Glutathione metabolism: 1, 5
- superpathway of (Kdo)2-lipid A biosynthesis: 1, 1
- ATP biosynthesis: 1, 5
- sedoheptulose bisphosphate bypass: 1, 1
- Butirosin and neomycin biosynthesis: 1, 1
- aerobic respiration I (cytochrome c): 1, 2
- Nitrogen metabolism: 1, 1
- enterobacterial common antigen biosynthesis: 1, 2
- (aminomethyl)phosphonate degradation: 1, 1